AGORA2 Helicobacter pylori HP250AFiV: Cholesterol metabolism
Organism: Helicobacter pylori HP250AFiV
4 reactions and 3 genes.
Reactions are grouped by the subsystem they have in other AGORA2 strains.

reaction | equation | compartment | EC | gene rule | PMID
Dimethylallyltranstransferase | Dimethylallyl diphosphate + Isopentenyl diphosphate → Geranyl diphosphate + Diphosphate | cytoplasm | 2.5.1.1 | unknown genes and HMPREF1440_RS02930 and unknown gene | -
Geranyltranstransferase | Geranyl diphosphate + Isopentenyl diphosphate → Farnesyl diphosphate + Diphosphate | cytoplasm | 2.5.1.10 | unknown genes and HMPREF1440_RS02930) or HMPREF1440_RS02930 | -
Farnesyltranstransferase (Trans, Trans, Cis-Geranylgeranyl Diphosphate-Generating) | Farnesyl diphosphate + Isopentenyl diphosphate → Diphosphate + trans,trans,cis-Geranylgeranyl diphosphate | cytoplasm | 2.5.1.- | HMPREF1440_RS07255 | -
Squalene epoxidase (nad[c]) | H+ + NADH + O2 + squalene → (S)-2,3-epoxysqualene + H2O + NAD+ | cytoplasm | - | WP_001949231.1 | -

Genes: HMPREF1440_RS02930, HMPREF1440_RS07255, WP_001949231.1